Arginine and proline metabolism in an organism or community that the file does not name
Subsystem of bin5.mdl (vicru93/Community-scale-metabolic-modelling-in-AD), a genome-scale metabolic model of an organism or community that the file does not name. It holds 15 reactions and 16 genes.
The model file names no subsystems; reactions are grouped by the subsystem or pathway that their identifiers have in BiGG, VMH, KEGG or MetaCyc, so a group may be only a fragment of its pathway.

reaction | equation | compartment | EC | gene rule | PMID
L-Arginine iminohydrolase | H2O + L-Arginine -> NH3 + Citrulline | cytosol | 3.5.3.6 | bin5_SPAdes_re-assembly_contigs.fa_assembly.RAST.CDS.2130 and bin5_SPAdes_re-assembly_contigs.fa_assembly.RAST.CDS.2130_mRNA | -
L-arginine carboxy-lyase (agmatine-forming) | L-Arginine + H+ -> CO2 + Agmatine | cytosol | 4.1.1.19 | bin5_SPAdes_re-assembly_contigs.fa_assembly.RAST.CDS.2033_mRNA and bin5_SPAdes_re-assembly_contigs.fa_assembly.RAST.CDS.2033 | -
Agmatine amidinohydrolase | H2O + Agmatine -> Urea + Putrescine | cytosol | 3.5.3.11 | bin5_SPAdes_re-assembly_contigs.fa_assembly.RAST.CDS.2032 and bin5_SPAdes_re-assembly_contigs.fa_assembly.RAST.CDS.2032_mRNA | -
L-Arginine amidinohydrolase | H2O + L-Arginine -> Ornithine + Urea | cytosol | 3.5.3.1 | bin5_SPAdes_re-assembly_contigs.fa_assembly.RAST.CDS.2382_mRNA and bin5_SPAdes_re-assembly_contigs.fa_assembly.RAST.CDS.2382 | -
L-Ornithine:2-oxo-acid aminotransferase | 2-Oxoglutarate + Ornithine <-> L-Glutamate + L-Glutamate5-semialdehyde | cytosol | 2.6.1.13 | bin5_SPAdes_re-assembly_contigs.fa_assembly.RAST.CDS.797 and bin5_SPAdes_re-assembly_contigs.fa_assembly.RAST.CDS.797_mRNA | -
ATP:L-glutamate 5-phosphotransferase | ATP + L-Glutamate -> L-Glutamyl 5-phosphate + ADP | cytosol | 2.7.2.11 | - | -
L-glutamate-5-semialdehyde:NADP+ 5-oxidoreductase (phosphorylating) | NADPH + H+ + L-Glutamyl 5-phosphate -> NADP + Phosphate + L-Glutamate5-semialdehyde | cytosol | 1.2.1.41 | - | -
L-Glutamate 5-semialdehyde:NAD+ oxidoreductase | H2O + NAD + L-Glutamate5-semialdehyde -> NADH + L-Glutamate + 2 H+ | cytosol | 1.2.1.88, 1.5.1.12 | (bin5_SPAdes_re-assembly_contigs.fa_assembly.RAST.CDS.2535 and bin5_SPAdes_re-assembly_contigs.fa_assembly.RAST.CDS.2535_mRNA) or bin5_SPAdes_re-assembly_contigs.fa_assembly.RAST.CDS.2535 | -
L-glutamate 5-semialdehyde dehydratase (spontaneous) | L-Glutamate5-semialdehyde -> H2O + H+ + 1-Pyrroline-5-carboxylate | cytosol | - | - | -
L-Proline:NAD+ 5-oxidoreductase | NADH + 2 H+ + 1-Pyrroline-5-carboxylate -> NAD + L-Proline | cytosol | 1.5.1.2 | - | -
Carbamoyl-phosphate:L-ornithine carbamoyltransferase | Ornithine + Carbamoylphosphate -> Phosphate + H+ + Citrulline | cytosol | 2.1.3.3 | bin5_SPAdes_re-assembly_contigs.fa_assembly.RAST.CDS.543_mRNA and bin5_SPAdes_re-assembly_contigs.fa_assembly.RAST.CDS.543 | -
L-ornithine carboxy-lyase (putrescine-forming) | Ornithine + H+ -> CO2 + Putrescine | cytosol | 4.1.1.17 | - | -
4-Aminobutyraldehyde:NAD+ oxidoreductase | H2O + NADP + 4-Aminobutanal -> NADPH + 2 H+ + GABA | cytosol | 1.2.1.3 | bin5_SPAdes_re-assembly_contigs.fa_assembly.RAST.CDS.1908_mRNA and bin5_SPAdes_re-assembly_contigs.fa_assembly.RAST.CDS.1908 | -
4-aminobutanal:NAD+ 1-oxidoreductase | H2O + NAD + 4-Aminobutanal -> NADH + 2 H+ + GABA | cytosol | 1.2.1.3, 1.2.1.-, 1.2.1.19 | bin5_SPAdes_re-assembly_contigs.fa_assembly.RAST.CDS.1908_mRNA and bin5_SPAdes_re-assembly_contigs.fa_assembly.RAST.CDS.1908 | -
rxn05129 | Phosphocreatine -> Phosphate + Creatinine | cytosol | - | - | -

Genes: bin5_SPAdes_re-assembly_contigs.fa_assembly.RAST.CDS.2130, bin5_SPAdes_re-assembly_contigs.fa_assembly.RAST.CDS.2130_mRNA, bin5_SPAdes_re-assembly_contigs.fa_assembly.RAST.CDS.2033_mRNA, bin5_SPAdes_re-assembly_contigs.fa_assembly.RAST.CDS.2033, bin5_SPAdes_re-assembly_contigs.fa_assembly.RAST.CDS.2382_mRNA, bin5_SPAdes_re-assembly_contigs.fa_assembly.RAST.CDS.2382, bin5_SPAdes_re-assembly_contigs.fa_assembly.RAST.CDS.2032, bin5_SPAdes_re-assembly_contigs.fa_assembly.RAST.CDS.2032_mRNA, bin5_SPAdes_re-assembly_contigs.fa_assembly.RAST.CDS.1908_mRNA, bin5_SPAdes_re-assembly_contigs.fa_assembly.RAST.CDS.1908, bin5_SPAdes_re-assembly_contigs.fa_assembly.RAST.CDS.797, bin5_SPAdes_re-assembly_contigs.fa_assembly.RAST.CDS.797_mRNA, bin5_SPAdes_re-assembly_contigs.fa_assembly.RAST.CDS.2535, bin5_SPAdes_re-assembly_contigs.fa_assembly.RAST.CDS.2535_mRNA, bin5_SPAdes_re-assembly_contigs.fa_assembly.RAST.CDS.543_mRNA, bin5_SPAdes_re-assembly_contigs.fa_assembly.RAST.CDS.543